L-arginine biosynthesis IV (archaebacteria) in Edwardsiella ictaluri
Subsystem of Edwardsiella_ictaluri_Metacyc (JunGeng/Microbiota-D3), a genome-scale metabolic model of Edwardsiella ictaluri. It holds 4 reactions and 5 genes.

1. carbamoyl phosphate synthase;carbamoyl-phosphate synthetase;carbamoyl phosphate synthetase;glutamine-dependent carbamoyl-phosphate synthase;carbamoyl-phosphate synthase (glutamine-hydrolysing) (CARBPSYN-RXN), EC 6.3.5.5
   2 ATP + L-glutamine + hydrogencarbonate + H2O => 2 ADP + carbamoyl phosphate + L-glutamate + 2 H+ + phosphate  (system)
   Genes: carA [WP_015870104.1] or carB [WP_015870105.1]

2. L-ornithine carbamoyltransferase;ornithine carbamoyltransferase, catabolic (ORNCARBAMTRANSFER-RXN), EC 2.1.3.3
   carbamoyl phosphate + L-ornithine <=> L-citrulline + H+ + phosphate  (system)
   Genes: argF [WP_015872671.1]

3. arginosuccinate synthetase;argininosuccinate synthase (ARGSUCCINSYN-RXN), EC 6.3.4.5
   ATP + L-aspartate + L-citrulline => AMP + L-arginino-succinate + diphosphate + H+  (system)
   Genes: DB741_RS17730 [WP_015872995.1]

4. argininosuccinate lyase;argininosuccinase (ARGSUCCINLYA-RXN), EC 4.3.2.1
   L-arginino-succinate <=> L-arginine + fumarate  (system)
   Genes: argH [WP_015872994.1]